KBase model GCF_001078275.1: Synthesis and degradation of ketone bodies
Organism: Bordetella hinzii
3 reactions and 9 genes.
The model file names no subsystems; reactions are grouped by the subsystem or pathway that their identifiers have in BiGG, VMH, KEGG or MetaCyc, so a group may be only a fragment of its pathway.

1. (R)-3-Hydroxybutanoate:NAD+ oxidoreductase (rxn00992_c0), EC 1.1.1.30
   NAD + (R)-3-Hydroxybutanoate ⇌ NADH + H+ + Acetoacetate  (cytosol)
   Genes: ACR54_RS05345
   KEGG R01361

2. succinyl-CoA:acetoacetate CoA-transferase (rxn00290_c0), EC 2.8.3.5
   Succinyl-CoA + Acetoacetate ⇌ Succinate + Acetoacetyl-CoA  (cytosol)
   Genes: (ACR54_RS04275 and ACR54_RS16220) or (ACR54_RS04270 and ACR54_RS16225)
   KEGG R00410

3. (S)-3-hydroxy-3-methylglutaryl-CoA acetoacetate-lyase (acetyl-CoA-forming) (rxn00991_c0), EC 4.1.3.4
   HMG-CoA ⇌ Acetyl-CoA + Acetoacetate  (cytosol)
   Genes: ACR54_RS03725 and ACR54_RS18715 and ACR54_RS01265 and ACR54_RS01195
   KEGG R01360

Genes: ACR54_RS04275, ACR54_RS16220, ACR54_RS04270, ACR54_RS16225, ACR54_RS05345, ACR54_RS03725, ACR54_RS18715, ACR54_RS01265, ACR54_RS01195